One subsystem of Path2Models BMID000000141131, a genome-scale metabolic model of Mahella australiensis (strain DSM 15567 / CIP 107919 / 50-1 BON): 42 reactions and 7 genes.
The model assigns no subsystems; reactions are grouped by the KEGG pathway of their KEGG reaction, so a group may be only a fragment of its pathway. Arrows are two-way because the pipeline did not curate directions.

1. Hexadecanoyl-[acyl-carrier protein]:malonyl-CoA C-acyltransferase(decarboxylating, oxoacyl- and enoyl-reducing), EC 1.3.1.9, 2.3.1.86
   H(+) + NADH(2-) + trans-Hexadec-2-enoyl-[acp] ⇌ NAD(+) + palmitoyl-[acyl-carrier protein]  (intracellular)
   Genes: Mahau_1046

2. R07762, EC 2.3.1.179, 2.3.1.199, 2.3.1.41
   CO(2) + 3-Oxostearoyl-[acp] + holo-[acyl-carrier protein] ⇌ carboxyacetyl-[acyl-carrier protein] + palmitoyl-[acyl-carrier protein]  (intracellular)
   Genes: Mahau_1050

3. Hexadecanoyl-[acyl-carrier protein:malonyl-CoA C-acyltransferase(decarboxylating, oxoacyl- and enoyl-reducing and thioester-hydrolysing), EC 1.3.1.10, 2.3.1.85
   H(+) + trans-Hexadec-2-enoyl-[acp] + NADPH ⇌ NADP(+) + palmitoyl-[acyl-carrier protein]  (intracellular)
   Genes: Mahau_1046

4. R07763, EC 1.1.1.100
   H(+) + 3-Oxostearoyl-[acp] + NADPH ⇌ 3-Hydroxyoctadecanoyl-[acp] + NADP(+)  (intracellular)
   Genes: Mahau_1048 or Mahau_1992

5. R07764, EC 4.2.1.134
   H2O + (2E)-Octadecenoyl-[acp] ⇌ 3-Hydroxyoctadecanoyl-[acp]  (intracellular)
   Genes: Mahau_0277

6. (3R)-3-Hydroxypalmitoyl-[acyl-carrier-protein]:NADP+ oxidoreductase, EC 1.1.1.100, 2.3.1.85, 2.3.1.86
   H(+) + 3-oxopalmitoyl-[acyl-carrier protein] + NADPH ⇌ (3R)-3-Hydroxypalmitoyl-[acyl-carrier protein] + NADP(+)  (intracellular)
   Genes: Mahau_1048 or Mahau_1992

7. (3R)-3-Hydroxypalmitoyl-[acyl-carrier-protein] hydro-lyase, EC 2.3.1.85, 2.3.1.86, 4.2.1.59, 4.2.1.61
   H2O + trans-Hexadec-2-enoyl-[acp] ⇌ (3R)-3-Hydroxypalmitoyl-[acyl-carrier protein]  (intracellular)
   Genes: Mahau_0277

8. (3R)-3-Hydroxytetradecanoyl-[acyl-carrier-protein]:NADP+ oxidoreductase, EC 1.1.1.100, 2.3.1.85, 2.3.1.86
   H(+) + 3-Oxotetradecanoyl-[acp] + NADPH ⇌ (3R)-3-Hydroxytetradecanoyl-[acyl-carrier protein] + NADP(+)  (intracellular)
   Genes: Mahau_1048 or Mahau_1992

9. (3R)-3-Hydroxypalmitoyl-[acyl-carrier-protein] hydro-lyase, EC 2.3.1.85, 2.3.1.86, 4.2.1.59, 4.2.1.61
   H2O + trans-Tetradec-2-enoyl-[acp] ⇌ (3R)-3-Hydroxytetradecanoyl-[acyl-carrier protein]  (intracellular)
   Genes: Mahau_0277

10. (3R)-3-Hydroxydodecanoyl-[acyl-carrier-protein]:NADP+ oxidoreductase, EC 1.1.1.100, 2.3.1.85, 2.3.1.86
   H(+) + 3-Oxododecanoyl-[acp] + NADPH ⇌ (R)-3-Hydroxydodecanoyl-[acp] + NADP(+)  (intracellular)
   Genes: Mahau_1048 or Mahau_1992

11. (3R)-3-Hydroxybutanoyl-[acyl-carrier-protein] hydro-lyase, EC 2.3.1.85, 2.3.1.86, 4.2.1.58, 4.2.1.59, 4.2.1.60, 4.2.1.61
   H2O + trans-Dodec-2-enoyl-[acp] ⇌ (R)-3-Hydroxydodecanoyl-[acp]  (intracellular)
   Genes: Mahau_0277

12. (3R)-3-Hydroxydecanoyl-[acyl-carrier-protein]:NADP+ oxidoreductase, EC 1.1.1.100, 2.3.1.85, 2.3.1.86
   H(+) + 3-Oxodecanoyl-[acp] + NADPH ⇌ (3R)-3-Hydroxydecanoyl-[acyl-carrier protein] + NADP(+)  (intracellular)
   Genes: Mahau_1048 or Mahau_1992

13. (3R)-3-Hydroxybutanoyl-[acyl-carrier-protein] hydro-lyase, EC 2.3.1.85, 2.3.1.86, 4.2.1.58, 4.2.1.59, 4.2.1.60, 4.2.1.61
   H2O + trans-Dec-2-enoyl-[acp] ⇌ (3R)-3-Hydroxydecanoyl-[acyl-carrier protein]  (intracellular)
   Genes: Mahau_0277

14. (3R)-3-Hydroxyoctanoyl-[acyl-carrier-protein]:NADP+ oxidoreductase, EC 1.1.1.100, 2.3.1.85, 2.3.1.86
   H(+) + 3-Oxooctanoyl-[acp] + NADPH ⇌ (3R)-3-Hydroxyoctanoyl-[acyl-carrier protein] + NADP(+)  (intracellular)
   Genes: Mahau_1048 or Mahau_1992

15. (3R)-3-Hydroxybutanoyl-[acyl-carrier-protein] hydro-lyase, EC 2.3.1.85, 2.3.1.86, 4.2.1.58, 4.2.1.59, 4.2.1.61
   H2O + trans-Oct-2-enoyl-[acp] ⇌ (3R)-3-Hydroxyoctanoyl-[acyl-carrier protein]  (intracellular)
   Genes: Mahau_0277

16. (3R)-3-Hydroxyhexanoyl-[acyl-carrier-protein]:NADP+ oxidoreductase, EC 1.1.1.100, 2.3.1.85, 2.3.1.86
   H(+) + 3-Oxohexanoyl-[acp] + NADPH ⇌ (R)-3-Hydroxyhexanoyl-[acp] + NADP(+)  (intracellular)
   Genes: Mahau_1048 or Mahau_1992

17. (3R)-3-Hydroxybutanoyl-[acyl-carrier-protein] hydro-lyase, EC 2.3.1.85, 2.3.1.86, 4.2.1.58, 4.2.1.59
   H2O + trans-Hex-2-enoyl-[acp] ⇌ (R)-3-Hydroxyhexanoyl-[acp]  (intracellular)
   Genes: Mahau_0277

18. (3R)-3-Hydroxybutanoyl-[acyl-carrier protein]:NADP+ oxidoreductase, EC 1.1.1.100, 2.3.1.85, 2.3.1.86
   H(+) + acetoacetyl-[acyl-carrier protein] + NADPH ⇌ NADP(+) + (3R)-3-Hydroxybutanoyl-[acyl-carrier protein]  (intracellular)
   Genes: Mahau_1048 or Mahau_1992

19. (3R)-3-Hydroxybutanoyl-[acyl-carrier-protein] hydro-lyase, EC 4.2.1.58, 4.2.1.59
   H2O + But-2-enoyl-[acyl-carrier protein] ⇌ (3R)-3-Hydroxybutanoyl-[acyl-carrier protein]  (intracellular)
   Genes: Mahau_0277

20. Tetradecanoyl-[acyl-carrier protein]:malonyl-CoA C-acyltransferase(decarboxylating, oxoacyl- and enoyl-reducing and thioester-hydrolysing), EC 1.3.1.10, 2.3.1.85
   H(+) + trans-Tetradec-2-enoyl-[acp] + NADPH ⇌ NADP(+) + myristoyl-[acyl-carrier protein]  (intracellular)
   Genes: Mahau_1046

21. Tetradecanoyl-[acyl-carrier protein]:malonyl-CoA C-acyltransferase(decarboxylating, oxoacyl- and enoyl-reducing), EC 1.3.1.9, 2.3.1.86
   H(+) + NADH(2-) + trans-Tetradec-2-enoyl-[acp] ⇌ myristoyl-[acyl-carrier protein] + NAD(+)  (intracellular)
   Genes: Mahau_1046

22. Tetradecanoyl-[acyl-carrier protein]:malonyl-[acyl-carrier-protein] C-acyltransferase (decarboxylating), EC 2.3.1.179, 2.3.1.180, 2.3.1.41, 2.3.1.85, 2.3.1.86
   CO(2) + 3-oxopalmitoyl-[acyl-carrier protein] + holo-[acyl-carrier protein] ⇌ carboxyacetyl-[acyl-carrier protein] + myristoyl-[acyl-carrier protein]  (intracellular)
   Genes: Mahau_1050

23. Acyl-[acyl-carrier-protein]:malonyl-[acyl-carrier-protein] C-acyltransferase (decarboxylating), EC 2.3.1.179, 2.3.1.180, 2.3.1.41, 2.3.1.85, 2.3.1.86
   acetyl-[acyl-carrier protein] + carboxyacetyl-[acyl-carrier protein] ⇌ acetoacetyl-[acyl-carrier protein] + CO(2) + holo-[acyl-carrier protein]  (intracellular)
   Genes: Mahau_1045 or Mahau_1050

24. acetyl-CoA:[acyl-carrier-protein] S-acetyltransferase, EC 2.3.1.179, 2.3.1.180, 2.3.1.38, 2.3.1.41, 2.3.1.85, 2.3.1.86
   CoA + acetyl-[acyl-carrier protein] ⇌ acetyl-CoA(4-) + holo-[acyl-carrier protein]  (intracellular)
   Genes: Mahau_1045

25. dodecanoyl-[acyl-carrier-protein]:malonyl-[acyl-carrier-protein] C-acyltransferase (decarboxylating), EC 2.3.1.179, 2.3.1.180, 2.3.1.41, 2.3.1.85, 2.3.1.86
   CO(2) + 3-Oxotetradecanoyl-[acp] + holo-[acyl-carrier protein] ⇌ carboxyacetyl-[acyl-carrier protein] + a dodecanoyl-[acp]  (intracellular)
   Genes: Mahau_1050

26. Dodecanoyl-[acyl-carrier protein]:malonyl-CoA C-acyltransferase(decarboxylating, oxoacyl- and enoyl-reducing), EC 1.3.1.9, 2.3.1.86
   H(+) + NADH(2-) + trans-Dodec-2-enoyl-[acp] ⇌ a dodecanoyl-[acp] + NAD(+)  (intracellular)
   Genes: Mahau_1046

27. Dodecanoyl-[acyl-carrier protein]: malonyl-CoA C-acyltransferase(decarboxylating, oxoacyl- and enoyl-reducing and thioester-hydrolysing), EC 1.3.1.10, 2.3.1.85
   H(+) + trans-Dodec-2-enoyl-[acp] + NADPH ⇌ NADP(+) + a dodecanoyl-[acp]  (intracellular)
   Genes: Mahau_1046

28. Dodecanoyl-[acyl-carrier-protein] hydrolase, EC 3.1.2.14, 3.1.2.21
   H2O + a dodecanoyl-[acp] ⇌ H(+) + laurate + holo-[acyl-carrier protein]  (intracellular)

29. Decanoyl-[acyl-carrier protein]:malonyl-[acyl-carrier-protein] C-acyltransferase (decarboxylating), EC 2.3.1.179, 2.3.1.180, 2.3.1.41, 2.3.1.85, 2.3.1.86
   CO(2) + 3-Oxododecanoyl-[acp] + holo-[acyl-carrier protein] ⇌ decanoyl-[acyl-carrier protein] + carboxyacetyl-[acyl-carrier protein]  (intracellular)
   Genes: Mahau_1050

30. Decanoyl-[acyl-carrier protein]:malonyl-CoA C-acyltransferase(decarboxylating, oxoacyl- and enoyl-reducing), EC 1.3.1.9, 2.3.1.86
   H(+) + NADH(2-) + trans-Dec-2-enoyl-[acp] ⇌ decanoyl-[acyl-carrier protein] + NAD(+)  (intracellular)
   Genes: Mahau_1046

31. Decanoyl-[acyl-carrier protein]:malonyl-CoA C-acyltransferase(decarboxylating, oxoacyl- and enoyl-reducing and thioester-hydrolysing), EC 1.3.1.10, 2.3.1.85
   H(+) + trans-Dec-2-enoyl-[acp] + NADPH ⇌ decanoyl-[acyl-carrier protein] + NADP(+)  (intracellular)
   Genes: Mahau_1046

32. Octanoyl-[acyl-carrier protein]:malonyl-CoA C-acyltransferase(decarboxylating, oxoacyl- and enoyl-reducing and thioester-hydrolysing), EC 1.3.1.10, 2.3.1.85
   H(+) + trans-Oct-2-enoyl-[acp] + NADPH ⇌ NADP(+) + octanoyl-[acyl-carrier protein]  (intracellular)
   Genes: Mahau_1046

33. Hexanoyl-[acyl-carrier protein]:oxoacyl- and enoyl-reducing and thioester-hydrolysing), EC 1.3.1.10, 2.3.1.85
   H(+) + trans-Hex-2-enoyl-[acp] + NADPH ⇌ Hexanoyl-[acp] + NADP(+)  (intracellular)
   Genes: Mahau_1046

34. Hexanoyl-[acyl-carrier protein]:malonyl-CoA C-acyltransferase(decarboxylating, oxoacyl- and enoyl-reducing), EC 1.3.1.9, 2.3.1.86
   H(+) + NADH(2-) + trans-Hex-2-enoyl-[acp] ⇌ Hexanoyl-[acp] + NAD(+)  (intracellular)
   Genes: Mahau_1046

35. hexanoyl-[acyl-carrier protein]:malonyl-[acyl-carrier-protein] C-acyltransferase (decarboxylating), EC 2.3.1.179, 2.3.1.180, 2.3.1.41, 2.3.1.85, 2.3.1.86
   CO(2) + 3-Oxooctanoyl-[acp] + holo-[acyl-carrier protein] ⇌ carboxyacetyl-[acyl-carrier protein] + Hexanoyl-[acp]  (intracellular)
   Genes: Mahau_1050

36. Octanoyl-[acyl-carrier protein]:malonyl-[acyl-carrier-protein] C-acyltransferase (decarboxylating), EC 2.3.1.179, 2.3.1.180, 2.3.1.41, 2.3.1.85, 2.3.1.86
   CO(2) + 3-Oxodecanoyl-[acp] + holo-[acyl-carrier protein] ⇌ carboxyacetyl-[acyl-carrier protein] + octanoyl-[acyl-carrier protein]  (intracellular)
   Genes: Mahau_1050

37. butyryl-[acyl-carrier protein]:malonyl-[acyl-carrier-protein] C-acyltransferase (decarboxylating), EC 2.3.1.179, 2.3.1.180, 2.3.1.41, 2.3.1.85, 2.3.1.86
   CO(2) + 3-Oxohexanoyl-[acp] + holo-[acyl-carrier protein] ⇌ carboxyacetyl-[acyl-carrier protein] + Butyryl-[acp]  (intracellular)
   Genes: Mahau_1050

38. Butyryl-[acyl-carrier protein]:malonyl-CoA C-acyltransferase(decarboxylating, oxoacyl- and enoyl-reducing), EC 1.3.1.9, 2.3.1.86
   H(+) + NADH(2-) + But-2-enoyl-[acyl-carrier protein] ⇌ Butyryl-[acp] + NAD(+)  (intracellular)
   Genes: Mahau_1046

39. Butyryl-[acyl-carrier protein]:malonyl-CoA C-acyltransferase(decarboxylating, oxoacyl- and enoyl-reducing and thioester-hydrolysing), EC 1.3.1.10
   H(+) + But-2-enoyl-[acyl-carrier protein] + NADPH ⇌ Butyryl-[acp] + NADP(+)  (intracellular)
   Genes: Mahau_1046

40. Octanoyl-[acyl-carrier protein]:malonyl-CoA C-acyltransferase(decarboxylating, oxoacyl- and enoyl-reducing), EC 1.3.1.9, 2.3.1.86
   H(+) + NADH(2-) + trans-Oct-2-enoyl-[acp] ⇌ NAD(+) + octanoyl-[acyl-carrier protein]  (intracellular)
   Genes: Mahau_1046

41. R07765, EC 1.3.1.93
   H(+) + NADH(2-) + (2E)-Octadecenoyl-[acp] ⇌ Octadecanoyl-[acyl-carrier protein] + NAD(+)  (intracellular)
   Genes: Mahau_1046

42. Malonyl-CoA:[acyl-carrier-protein] S-malonyltransferase, EC 2.3.1.0, 2.3.1.39, 2.3.1.85, 2.3.1.86
   CoA + carboxyacetyl-[acyl-carrier protein] ⇌ malonyl-CoA(5-) + holo-[acyl-carrier protein]  (intracellular)
   Genes: Mahau_1047

Genes: Mahau_1046, Mahau_0277, Mahau_1050, Mahau_1048, Mahau_1992, Mahau_1045, Mahau_1047

Subsystem: Fatty acid biosynthesis